v1 (niazchebuet/mazie_CH): Purine metabolism (part 13 of 16)
Organism: Zea mays
298 reactions and 413 genes.
The model file names no subsystems; reactions are grouped by the subsystem or pathway that their identifiers have in BiGG, VMH, KEGG or MetaCyc, so a group may be only a fragment of its pathway.

- H2O [ Mesophyll vacuole] + ATP [ Mesophyll vacuole] + H+ [ Mesophyll vacuole] -> H+ [ Mesophyll cytosol] + Orthophosphate [ Mesophyll vacuole] + ADP [ Mesophyll vacuole]. ATP phosphohydrolase, encoded by LOC103638375 or LOC103638467 or LOC103638375 or GRMZM2G177107 or LOC103638375 or LOC103641553 or LOC103638375 or LOC542052 or LOC103638375 or LOC542048 or LOC103638375 or LOC100502231 or LOC103638375 or LOC100216710 or LOC103638375 or GRMZM2G329636 or LOC103638375 or LOC100382477 or LOC103638375 or AC220999.3_FG006 or LOC103638467 or GRMZM2G177107 or LOC103638467 or LOC103641553 or LOC103638467 or LOC542052 or LOC103638467 or LOC542048 or LOC103638467 or LOC100502231 or LOC103638467 or LOC100216710 or LOC103638467 or GRMZM2G329636 or LOC103638467 or LOC100382477 or LOC103638467 or AC220999.3_FG006 or GRMZM2G177107 or LOC103641553 or GRMZM2G177107 or LOC542052 or GRMZM2G177107 or LOC542048 or GRMZM2G177107 or LOC100502231 or GRMZM2G177107 or LOC100216710 or GRMZM2G177107 or GRMZM2G329636 or GRMZM2G177107 or LOC100382477 or GRMZM2G177107 or AC220999.3_FG006 or LOC103641553 or LOC542052 or LOC103641553 or LOC542048 or LOC103641553 or LOC100502231 or LOC103641553 or LOC100216710 or LOC103641553 or GRMZM2G329636 or LOC103641553 or LOC100382477 or LOC103641553 or AC220999.3_FG006 or LOC542052 or LOC542048 or LOC542052 or LOC100502231 or LOC542052 or LOC100216710 or LOC542052 or GRMZM2G329636 or LOC542052 or LOC100382477 or LOC542052 or AC220999.3_FG006 or LOC542048 or LOC100502231 or LOC542048 or LOC100216710 or LOC542048 or GRMZM2G329636 or LOC542048 or LOC100382477 or LOC542048 or AC220999.3_FG006 or LOC100502231 or LOC100216710 or LOC100502231 or GRMZM2G329636 or LOC100502231 or LOC100382477 or LOC100502231 or AC220999.3_FG006 or LOC100216710 or GRMZM2G329636 or LOC100216710 or LOC100382477 or LOC100216710 or AC220999.3_FG006 or GRMZM2G329636 or LOC100382477 or GRMZM2G329636 or AC220999.3_FG006 or LOC100382477 or AC220999.3_FG006 or LOC103627618 or LOC103627618 or LOC100282681 or LOC103647892 or LOC100282681 or GRMZM2G410812 or LOC103647892 or GRMZM2G410812 or LOC542348 or (LOC100284233 and LOC542160) or GRMZM5G836471 or LOC100502151 or LOC542052 or LOC103642112 or LOC103642079 or LOC103641937 or LOC100192818 or LOC103641772 or LOC100383541 or LOC103641592 or LOC100194100 or LOC103641492 or LOC100284258 or GRMZM2G333183 or LOC100501068 or LOC100191425 or cip1 or GRMZM5G825266 or LOC103640881 or LOC103640746 or LOC103640479 or LOC103639569 or LOC100274125 or LOC100382746 or LOC100191337 or LOC103639168 or LOC100193235 or LOC103639008 or LOC103638716 or LOC100273945 or LOC100285145 or LOC103638587 or LOC103638580 or LOC103638541 or LOC100037760 or LOC100279266 or mrpa3 or LOC103637972 or LOC100286184 or LOC100285781 or LOC103636522 or LOC103636202 or LOC103636076 or LOC100281534 or LOC103636062 or LOC103636060 or LOC100384366 or LOC100383831 or GRMZM2G474658 or LOC103635777 or LOC100280909 or LOC103635679 or LOC103635431 or LOC103635295 or LOC103635287 or LOC103635286 or LOC103635286 or LOC100383139 or LOC103635154 or LOC103634999 or LOC100279858 or LOC100285631 or LOC100194270 or LOC732810 or LOC103633239 or LOC732820 or LOC541979 or LOC103632890 or LOC542680 or LOC103632635 or LOC103632597 or LOC103632512 or LOC103640479 or LOC100280328 or LOC103632317 or LOC103632221 or LOC542303 or LOC103632020 or LOC541780 or LOC103630487 or LOC100281707 or AC188710.4_FGP006 or LOC100274559 or LOC103631348 or LOC103629823 or LOC103629799 or AC209050.3_FGP001 or LOC100273669 or LOC100502422 or LOC100279295 or LOC100381681 or LOC100501607 or LOC100192636 or LOC103627899 or LOC100273594 or LOC103627488 or LOC100502182 or LOC103627277 or LOC100383653 or LOC100282265 or LOC100217072 or LOC100283830 or LOC100286314 or LOC100191307 or AC233949.1_FGP004 or LOC100280733 or LOC100285409 or LOC103654853 or LOC103654816 or LOC103654810 or LOC100281598 or LOC103654425 or GRMZM2G075336 or LOC100191944 or LOC100273697 or GRMZM2G103186 or LOC103653413 or LOC100383137 or LOC100274199 or LOC103655210 or LOC100501077 or LOC100502003 or LOC103652783 or LOC103652718 or LOC103652678 or LOC103651638 or LOC100281587 or LOC103651606 or LOC103651594 or LOC100384044 or LOC100382151 or LOC100502173 or LOC103651308 or AC233882.1_FGP003 or LOC103652531 or LOC103652525 or GRMZM2G025860 or LOC103651251 or LOC100278788 or LOC103650874 or LOC103650860 or LOC100502226 or LOC100502226 or LOC103650682 or LOC100193153 or LOC100280013 or LOC100502231 or LOC103650065 or LOC100384030 or LOC103649551 or LOC100382096 or LOC542303 or LOC100383700 or LOC542517 or LOC100501258 or LOC103647953 or LOC103647932 or GRMZM2G109527 or LOC103646847 or LOC103648828 or LOC100502219 or LOC100383428 or LOC103646496 or LOC103646334 or LOC100281487 or LOC103646012 or LOC103645927 or GRMZM2G407032 or GRMZM2G329222 or LOC103648382 or LOC103648379 or LOC103645864 or LOC542048 or LOC100502270 or GRMZM2G135199 or pco097024a or LOC103643524 or LOC103643414 or LOC103643314 or LOC100384057 or LOC100272324 or GRMZM2G477872 or AC234203.1_FGP004 or LOC103640610 or LOC100284973 or LOC103636567 or LOC103634735 or LOC103634615 or LOC100273146 or LOC103634613 or LOC100285138 or LOC103644583 or LOC100216600 or LOC100278319 or lpa1 or LOC103631462 or LOC100501185 or LOC100383904 or LOC100383860 or LOC100383411 or LOC103627748 or LOC109939200 or LOC103627748 or LOC100282566 or LOC103627748 or GRMZM2G000223 or LOC103627748 or AC199911.5_FGP001 or LOC103627748 or GRMZM2G398062 or LOC103627748 or LOC100384143 or LOC103627748 or LOC103635676 or LOC103627748 or GRMZM2G326945 or LOC103627748 or LOC100283102 or LOC103627748 or LOC103626452 or LOC103627748 or LOC100283470 or LOC103627748 or GRMZM2G063271 or LOC103627748 or GRMZM2G319074 or LOC103627748 or atpI or LOC103627748 or atpB or LOC103627748 or LOC118473341 or LOC103627748 or LOC100193544 or LOC103627748 or LOC100193069 or LOC103627748 or LOC109942821 or LOC103627748 or LOC100383540 or LOC103627748 or LOC542328 or LOC103627748 or GRMZM2G066111 or LOC103627748 or atpH or LOC103627748 or GRMZM2G109418 or LOC103627748 or GRMZM2G470035 or LOC103627748 or LOC100286306 or LOC103627748 or sal1 or LOC103627748 or GRMZM2G080423 or LOC103627748 or LOC100274172 or LOC103627748 or LOC100191699 or LOC103627748 or LOC103640418 or LOC103627748 or LOC100285442 or LOC103627748 or LOC100283461 or LOC103627748 or GRMZM2G372709 or LOC103627748 or AC194341.4_FGP002 or LOC103627748 or LOC542589 or LOC103627748 or LOC100285771 or LOC103627748 or LOC100273417 or LOC103627748 or LOC100274576 or LOC103627748 or LOC103632620 or LOC103627748 or LOC100217265 or LOC103627748 or LOC100217265 or LOC103627748 or LOC100191627 or LOC103627748 or LOC100284505 or LOC103627748 or LOC100280574 or LOC103627748 or LOC100283904 or LOC103627748 or atp6 or LOC103627748 or GRMZM2G332102 or LOC103627748 or LOC103631267 or LOC103627748 or LOC100282598 or LOC103627748 or GRMZM2G701207 or LOC103627748 or GRMZM2G062854 or LOC103627748 or LOC100281819 or LOC103627748 or LOC103626681 or LOC103627748 or GRMZM2G391831 or LOC103627748 or LOC100280259 or LOC103627748 or GRMZM2G118558 or LOC103627748 or LOC100282837 or LOC103627748 or LOC100279292 or LOC103627748 or LOC100281924 or LOC103627748 or LOC100279894 or LOC103627748 or LOC542327 or LOC103627748 or LOC100502241 or LOC103627748 or LOC100192065 or LOC103627748 or LOC100272367 or LOC103627748 or LOC100286310 or LOC103627748 or LOC100282853 or LOC103627748 or LOC103651342 or LOC103627748 or LOC103651402 or LOC103627748 or GRMZM2G052088 or LOC103627748 or LOC100283237 or LOC103627748 or LOC100283198 or LOC103627748 or LOC100283291 or LOC103627748 or LOC100502155 or LOC103627748 or GRMZM2G449987 or LOC103627748 or LOC100283330 or LOC103627748 or LOC111365147 or LOC103627748 or LOC100216833 or LOC103627748 or LOC100384677 or LOC103627748 or LOC100281167 or LOC103627748 or LOC103649250 or LOC103627748 or LOC103649250 or LOC103627748 or GRMZM2G163233 or LOC103627748 or LOC100285025 or LOC103627748 or LOC103652900 or LOC103627748 or LOC100384625 or LOC103627748 or LOC100285852 or LOC103627748 or LOC103632677 or LOC103627748 or LOC103632677 or LOC103627748 or LOC100501636 or LOC103627748 or LOC100286310 or LOC103627748 or GRMZM2G041456 or LOC103627748 or LOC100272697 or LOC103627748 or ndhK or LOC103627748 or GRMZM2G448389 or LOC103627748 or LOC100192896 or LOC103627748 or LOC100194038 or LOC109939200 or LOC100282566 or LOC109939200 or GRMZM2G000223 or LOC109939200 or AC199911.5_FGP001 or LOC109939200 or GRMZM2G398062 or LOC109939200 or LOC100384143 or LOC109939200 or LOC103635676 or LOC109939200 or GRMZM2G326945 or LOC109939200 or LOC100283102 or LOC109939200 or LOC103626452 or LOC109939200 or LOC100283470 or LOC109939200 or GRMZM2G063271 or LOC109939200 or GRMZM2G319074 or LOC109939200 or atpI or LOC109939200 or atpB or LOC109939200 or LOC118473341 or LOC109939200 or LOC100193544 or LOC109939200 or LOC100193069 or LOC109939200 or LOC109942821 or LOC109939200 or LOC100383540 or LOC109939200 or LOC542328 or LOC109939200 or GRMZM2G066111 or LOC109939200 or atpH or LOC109939200 or GRMZM2G109418 or LOC109939200 or GRMZM2G470035 or LOC109939200 or LOC100286306 or LOC109939200 or sal1 or LOC109939200 or GRMZM2G080423 or LOC109939200 or LOC100274172 or LOC109939200 or LOC100191699 or LOC109939200 or LOC103640418 or LOC109939200 or LOC100285442 or LOC109939200 or LOC100283461 or LOC109939200 or GRMZM2G372709 or LOC109939200 or AC194341.4_FGP002 or LOC109939200 or LOC542589 or LOC109939200 or LOC100285771 or LOC109939200 or LOC100273417 or LOC109939200 or LOC100274576 or LOC109939200 or LOC103632620 or LOC109939200 or LOC100217265 or LOC109939200 or LOC100217265 or LOC109939200 or LOC100191627 or LOC109939200 or LOC100284505 or LOC109939200 or LOC100280574 or LOC109939200 or LOC100283904 or LOC109939200 or atp6 or LOC109939200 or GRMZM2G332102 or LOC109939200 or LOC103631267 or LOC109939200 or LOC100282598 or LOC109939200 or GRMZM2G701207 or LOC109939200 or GRMZM2G062854 or LOC109939200 or LOC100281819 or LOC109939200 or LOC103626681 or LOC109939200 or GRMZM2G391831 or LOC109939200 or LOC100280259 or LOC109939200 or GRMZM2G118558 or LOC109939200 or LOC100282837 or LOC109939200 or LOC100279292 or LOC109939200 or LOC100281924 or LOC109939200 or LOC100279894 or LOC109939200 or LOC542327 or LOC109939200 or LOC100502241 or LOC109939200 or LOC100192065 or LOC109939200 or LOC100272367 or LOC109939200 or LOC100286310 or LOC109939200 or LOC100282853 or LOC109939200 or LOC103651342 or LOC109939200 or LOC103651402 or LOC109939200 or GRMZM2G052088 or LOC109939200 or LOC100283237 or LOC109939200 or LOC100283198 or LOC109939200 or LOC100283291 or LOC109939200 or LOC100502155 or LOC109939200 or GRMZM2G449987 or LOC109939200 or LOC100283330 or LOC109939200 or LOC111365147 or LOC109939200 or LOC100216833 or LOC109939200 or LOC100384677 or LOC109939200 or LOC100281167 or LOC109939200 or LOC103649250 or LOC109939200 or LOC103649250 or LOC109939200 or GRMZM2G163233 or LOC109939200 or LOC100285025 or LOC109939200 or LOC103652900 or LOC109939200 or LOC100384625 or LOC109939200 or LOC100285852 or LOC109939200 or LOC103632677 or LOC109939200 or LOC103632677 or LOC109939200 or LOC100501636 or LOC109939200 or LOC100286310 or LOC109939200 or GRMZM2G041456 or LOC109939200 or LOC100272697 or LOC109939200 or ndhK or LOC109939200 or GRMZM2G448389 or LOC109939200 or LOC100192896 or LOC109939200 or LOC100194038 or LOC100282566 or GRMZM2G000223 or LOC100282566 or AC199911.5_FGP001 or LOC100282566 or GRMZM2G398062 or LOC100282566 or LOC100384143 or LOC100282566 or LOC103635676 or LOC100282566 or GRMZM2G326945 or LOC100282566 or LOC100283102 or LOC100282566 or LOC103626452 or LOC100282566 or LOC100283470 or LOC100282566 or GRMZM2G063271 or LOC100282566 or GRMZM2G319074 or LOC100282566 or atpI or LOC100282566 or atpB or LOC100282566 or LOC118473341 or LOC100282566 or LOC100193544 or LOC100282566 or LOC100193069 or LOC100282566 or LOC109942821 or LOC100282566 or LOC100383540 or LOC100282566 or LOC542328 or LOC100282566 or GRMZM2G066111 or LOC100282566 or atpH or LOC100282566 or GRMZM2G109418 or LOC100282566 or GRMZM2G470035 or LOC100282566 or LOC100286306 or LOC100282566 or sal1 or LOC100282566 or GRMZM2G080423 or LOC100282566 or LOC100274172 or LOC100282566 or LOC100191699 or LOC100282566 or LOC103640418 or LOC100282566 or LOC100285442 or LOC100282566 or LOC100283461 or LOC100282566 or GRMZM2G372709 or LOC100282566 or AC194341.4_FGP002 or LOC100282566 or LOC542589 or LOC100282566 or LOC100285771 or LOC100282566 or LOC100273417 or LOC100282566 or LOC100274576 or LOC100282566 or LOC103632620 or LOC100282566 or LOC100217265 or LOC100282566 or LOC100217265 or LOC100282566 or LOC100191627 or LOC100282566 or LOC100284505 or LOC100282566 or LOC100280574 or LOC100282566 or LOC100283904 or LOC100282566 or atp6 or LOC100282566 or GRMZM2G332102 or LOC100282566 or LOC103631267 or LOC100282566 or LOC100282598 or LOC100282566 or GRMZM2G701207 or LOC100282566 or GRMZM2G062854 or LOC100282566 or LOC100281819 or LOC100282566 or LOC103626681 or LOC100282566 or GRMZM2G391831 or LOC100282566 or LOC100280259 or LOC100282566 or GRMZM2G118558 or LOC100282566 or LOC100282837 or LOC100282566 or LOC100279292 or LOC100282566 or LOC100281924 or LOC100282566 or LOC100279894 or LOC100282566 or LOC542327 or LOC100282566 or LOC100502241 or LOC100282566 or LOC100192065 or LOC100282566 or LOC100272367 or LOC100282566 or LOC100286310 or LOC100282566 or LOC100282853 or LOC100282566 or LOC103651342 or LOC100282566 or LOC103651402 or LOC100282566 or GRMZM2G052088 or LOC100282566 or LOC100283237 or LOC100282566 or LOC100283198 or LOC100282566 or LOC100283291 or LOC100282566 or LOC100502155 or LOC100282566 or GRMZM2G449987 or LOC100282566 or LOC100283330 or LOC100282566 or LOC111365147 or LOC100282566 or LOC100216833 or LOC100282566 or LOC100384677 or LOC100282566 or LOC100281167 or LOC100282566 or LOC103649250 or LOC100282566 or LOC103649250 or LOC100282566 or GRMZM2G163233 or LOC100282566 or LOC100285025 or LOC100282566 or LOC103652900 or LOC100282566 or LOC100384625 or LOC100282566 or LOC100285852 or LOC100282566 or LOC103632677 or LOC100282566 or LOC103632677 or LOC100282566 or LOC100501636 or LOC100282566 or LOC100286310 or LOC100282566 or GRMZM2G041456 or LOC100282566 or LOC100272697 or LOC100282566 or ndhK or LOC100282566 or GRMZM2G448389 or LOC100282566 or LOC100192896 or LOC100282566 or LOC100194038 or GRMZM2G000223 or AC199911.5_FGP001 or GRMZM2G000223 or GRMZM2G398062 or GRMZM2G000223 or LOC100384143 or GRMZM2G000223 or LOC103635676 or GRMZM2G000223 or GRMZM2G326945 or GRMZM2G000223 or LOC100283102 or GRMZM2G000223 or LOC103626452 or GRMZM2G000223 or LOC100283470 or GRMZM2G000223 or GRMZM2G063271 or GRMZM2G000223 or GRMZM2G319074 or GRMZM2G000223 or atpI or GRMZM2G000223 or atpB or GRMZM2G000223 or LOC118473341 or GRMZM2G000223 or LOC100193544 or GRMZM2G000223 or LOC100193069 or GRMZM2G000223 or LOC109942821 or GRMZM2G000223 or LOC100383540 or GRMZM2G000223 or LOC542328 or GRMZM2G000223 or GRMZM2G066111 or GRMZM2G000223 or atpH or GRMZM2G000223 or GRMZM2G109418 or GRMZM2G000223 or GRMZM2G470035 or GRMZM2G000223 or LOC100286306 or GRMZM2G000223 or sal1 or GRMZM2G000223 or GRMZM2G080423 or GRMZM2G000223 or LOC100274172 or GRMZM2G000223 or LOC100191699 or GRMZM2G000223 or LOC103640418 or GRMZM2G000223 or LOC100285442 or GRMZM2G000223 or LOC100283461 or GRMZM2G000223 or GRMZM2G372709 or GRMZM2G000223 or AC194341.4_FGP002 or GRMZM2G000223 or LOC542589 or GRMZM2G000223 or LOC100285771 or GRMZM2G000223 or LOC100273417 or GRMZM2G000223 or LOC100274576 or GRMZM2G000223 or LOC103632620 or GRMZM2G000223 or LOC100217265 or GRMZM2G000223 or LOC100217265 or GRMZM2G000223 or LOC100191627 or GRMZM2G000223 or LOC100284505 or GRMZM2G000223 or LOC100280574 or GRMZM2G000223 or LOC100283904 or GRMZM2G000223 or atp6 or GRMZM2G000223 or GRMZM2G332102 or GRMZM2G000223 or LOC103631267 or GRMZM2G000223 or LOC100282598 or GRMZM2G000223 or GRMZM2G701207 or GRMZM2G000223 or GRMZM2G062854 or GRMZM2G000223 or LOC100281819 or GRMZM2G000223 or LOC103626681 or GRMZM2G000223 or GRMZM2G391831 or GRMZM2G000223 or LOC100280259 or GRMZM2G000223 or GRMZM2G118558 or GRMZM2G000223 or LOC100282837 or GRMZM2G000223 or LOC100279292 or GRMZM2G000223 or LOC100281924 or GRMZM2G000223 or LOC100279894 or GRMZM2G000223 or LOC542327 or GRMZM2G000223 or LOC100502241 or GRMZM2G000223 or LOC100192065 or GRMZM2G000223 or LOC100272367 or GRMZM2G000223 or LOC100286310 or GRMZM2G000223 or LOC100282853 or GRMZM2G000223 or LOC103651342 or GRMZM2G000223 or LOC103651402 or GRMZM2G000223 or GRMZM2G052088 or GRMZM2G000223 or LOC100283237 or GRMZM2G000223 or LOC100283198 or GRMZM2G000223 or LOC100283291 or GRMZM2G000223 or LOC100502155 or GRMZM2G000223 or GRMZM2G449987 or GRMZM2G000223 or LOC100283330 or GRMZM2G000223 or LOC111365147 or GRMZM2G000223 or LOC100216833 or GRMZM2G000223 or LOC100384677 or GRMZM2G000223 or LOC100281167 or GRMZM2G000223 or LOC103649250 or GRMZM2G000223 or LOC103649250 or GRMZM2G000223 or GRMZM2G163233 or GRMZM2G000223 or LOC100285025 or GRMZM2G000223 or LOC103652900 or GRMZM2G000223 or LOC100384625 or GRMZM2G000223 or LOC100285852 or GRMZM2G000223 or LOC103632677 or GRMZM2G000223 or LOC103632677 or GRMZM2G000223 or LOC100501636 or GRMZM2G000223 or LOC100286310 or GRMZM2G000223 or GRMZM2G041456 or GRMZM2G000223 or LOC100272697 or GRMZM2G000223 or ndhK or GRMZM2G000223 or GRMZM2G448389 or GRMZM2G000223 or LOC100192896 or GRMZM2G000223 or LOC100194038 or AC199911.5_FGP001 or GRMZM2G398062 or AC199911.5_FGP001 or LOC100384143 or AC199911.5_FGP001 or LOC103635676 or AC199911.5_FGP001 or GRMZM2G326945 or AC199911.5_FGP001 or LOC100283102 or AC199911.5_FGP001 or LOC103626452 or AC199911.5_FGP001 or LOC100283470 or AC199911.5_FGP001 or GRMZM2G063271 or AC199911.5_FGP001 or GRMZM2G319074 or AC199911.5_FGP001 or atpI or AC199911.5_FGP001 or atpB or AC199911.5_FGP001 or LOC118473341 or AC199911.5_FGP001 or LOC100193544 or AC199911.5_FGP001 or LOC100193069 or AC199911.5_FGP001 or LOC109942821 or AC199911.5_FGP001 or LOC100383540 or AC199911.5_FGP001 or LOC542328 or AC199911.5_FGP001 or GRMZM2G066111 or AC199911.5_FGP001 or atpH or AC199911.5_FGP001 or GRMZM2G109418 or AC199911.5_FGP001 or GRMZM2G470035 or AC199911.5_FGP001 or LOC100286306 or AC199911.5_FGP001 or sal1 or AC199911.5_FGP001 or GRMZM2G080423 or AC199911.5_FGP001 or LOC100274172 or AC199911.5_FGP001 or LOC100191699 or AC199911.5_FGP001 or LOC103640418 or AC199911.5_FGP001 or LOC100285442 or AC199911.5_FGP001 or LOC100283461 or AC199911.5_FGP001 or GRMZM2G372709 or AC199911.5_FGP001 or AC194341.4_FGP002 or AC199911.5_FGP001 or LOC542589 or AC199911.5_FGP001 or LOC100285771 or AC199911.5_FGP001 or LOC100273417 or AC199911.5_FGP001 or LOC100274576 or AC199911.5_FGP001 or LOC103632620 or AC199911.5_FGP001 or LOC100217265 or AC199911.5_FGP001 or LOC100217265 or AC199911.5_FGP001 or LOC100191627 or AC199911.5_FGP001 or LOC100284505 or AC199911.5_FGP001 or LOC100280574 or AC199911.5_FGP001 or LOC100283904 or AC199911.5_FGP001 or atp6 or AC199911.5_FGP001 or GRMZM2G332102 or AC199911.5_FGP001 or LOC103631267 or AC199911.5_FGP001 or LOC100282598 or AC199911.5_FGP001 or GRMZM2G701207 or AC199911.5_FGP001 or GRMZM2G062854 or AC199911.5_FGP001 or LOC100281819 or AC199911.5_FGP001 or LOC103626681 or AC199911.5_FGP001 or GRMZM2G391831 or AC199911.5_FGP001 or LOC100280259 or AC199911.5_FGP001 or GRMZM2G118558 or AC199911.5_FGP001 or LOC100282837 or AC199911.5_FGP001 or LOC100279292 or AC199911.5_FGP001 or LOC100281924 or AC199911.5_FGP001 or LOC100279894 or AC199911.5_FGP001 or LOC542327 or AC199911.5_FGP001 or LOC100502241 or AC199911.5_FGP001 or LOC100192065 or AC199911.5_FGP001 or LOC100272367 or AC199911.5_FGP001 or LOC100286310 or AC199911.5_FGP001 or LOC100282853 or AC199911.5_FGP001 or LOC103651342 or AC199911.5_FGP001 or LOC103651402 or AC199911.5_FGP001 or GRMZM2G052088 or AC199911.5_FGP001 or LOC100283237 or AC199911.5_FGP001 or LOC100283198 or AC199911.5_FGP001 or LOC100283291 or AC199911.5_FGP001 or LOC100502155 or AC199911.5_FGP001 or GRMZM2G449987 or AC199911.5_FGP001 or LOC100283330 or AC199911.5_FGP001 or LOC111365147 or AC199911.5_FGP001 or LOC100216833 or AC199911.5_FGP001 or LOC100384677 or AC199911.5_FGP001 or LOC100281167 or AC199911.5_FGP001 or LOC103649250 or AC199911.5_FGP001 or LOC103649250 or AC199911.5_FGP001 or GRMZM2G163233 or AC199911.5_FGP001 or LOC100285025 or AC199911.5_FGP001 or LOC103652900 or AC199911.5_FGP001 or LOC100384625 or AC199911.5_FGP001 or LOC100285852 or AC199911.5_FGP001 or LOC103632677 or AC199911.5_FGP001 or LOC103632677 or AC199911.5_FGP001 or LOC100501636 or AC199911.5_FGP001 or LOC100286310 or AC199911.5_FGP001 or GRMZM2G041456 or AC199911.5_FGP001 or LOC100272697 or AC199911.5_FGP001 or ndhK or AC199911.5_FGP001 or GRMZM2G448389 or AC199911.5_FGP001 or LOC100192896 or AC199911.5_FGP001 or LOC100194038 or GRMZM2G398062 or LOC100384143 or GRMZM2G398062 or LOC103635676 or GRMZM2G398062 or GRMZM2G326945 or GRMZM2G398062 or LOC100283102 or GRMZM2G398062 or LOC103626452 or GRMZM2G398062 or LOC100283470 or GRMZM2G398062 or GRMZM2G063271 or GRMZM2G398062 or GRMZM2G319074 or GRMZM2G398062 or atpI or GRMZM2G398062 or atpB or GRMZM2G398062 or LOC118473341 or GRMZM2G398062 or LOC100193544 or GRMZM2G398062 or LOC100193069 or GRMZM2G398062 or LOC109942821 or GRMZM2G398062 or LOC100383540 or GRMZM2G398062 or LOC542328 or GRMZM2G398062 or GRMZM2G066111 or GRMZM2G398062 or atpH or GRMZM2G398062 or GRMZM2G109418 or GRMZM2G398062 or GRMZM2G470035 or GRMZM2G398062 or LOC100286306 or GRMZM2G398062 or sal1 or GRMZM2G398062 or GRMZM2G080423 or GRMZM2G398062 or LOC100274172 or GRMZM2G398062 or LOC100191699 or GRMZM2G398062 or LOC103640418 or GRMZM2G398062 or LOC100285442 or GRMZM2G398062 or LOC100283461 or GRMZM2G398062 or GRMZM2G372709 or GRMZM2G398062 or AC194341.4_FGP002 or GRMZM2G398062 or LOC542589 or GRMZM2G398062 or LOC100285771 or GRMZM2G398062 or LOC100273417 or GRMZM2G398062 or LOC100274576 or GRMZM2G398062 or LOC103632620 or GRMZM2G398062 or LOC100217265 or GRMZM2G398062 or LOC100217265 or GRMZM2G398062 or LOC100191627 or GRMZM2G398062 or LOC100284505 or GRMZM2G398062 or LOC100280574 or GRMZM2G398062 or LOC100283904 or GRMZM2G398062 or atp6 or GRMZM2G398062 or GRMZM2G332102 or GRMZM2G398062 or LOC103631267 or GRMZM2G398062 or LOC100282598 or GRMZM2G398062 or GRMZM2G701207 or GRMZM2G398062 or GRMZM2G062854 or GRMZM2G398062 or LOC100281819 or GRMZM2G398062 or LOC103626681 or GRMZM2G398062 or GRMZM2G391831 or GRMZM2G398062 or LOC100280259 or GRMZM2G398062 or GRMZM2G118558 or GRMZM2G398062 or LOC100282837 or GRMZM2G398062 or LOC100279292 or GRMZM2G398062 or LOC100281924 or GRMZM2G398062 or LOC100279894 or GRMZM2G398062 or LOC542327 or GRMZM2G398062 or LOC100502241 or GRMZM2G398062 or LOC100192065 or GRMZM2G398062 or LOC100272367 or GRMZM2G398062 or LOC100286310 or GRMZM2G398062 or LOC100282853 or GRMZM2G398062 or LOC103651342 or GRMZM2G398062 or LOC103651402 or GRMZM2G398062 or GRMZM2G052088 or GRMZM2G398062 or LOC100283237 or GRMZM2G398062 or LOC100283198 or GRMZM2G398062 or LOC100283291 or GRMZM2G398062 or LOC100502155 or GRMZM2G398062 or GRMZM2G449987 or GRMZM2G398062 or LOC100283330 or GRMZM2G398062 or LOC111365147 or GRMZM2G398062 or LOC100216833 or GRMZM2G398062 or LOC100384677 or GRMZM2G398062 or LOC100281167 or GRMZM2G398062 or LOC103649250 or GRMZM2G398062 or LOC103649250 or GRMZM2G398062 or GRMZM2G163233 or GRMZM2G398062 or LOC100285025 or GRMZM2G398062 or LOC103652900 or GRMZM2G398062 or LOC100384625 or GRMZM2G398062 or LOC100285852 or GRMZM2G398062 or LOC103632677 or GRMZM2G398062 or LOC103632677 or GRMZM2G398062 or LOC100501636 or GRMZM2G398062 or LOC100286310 or GRMZM2G398062 or GRMZM2G041456 or GRMZM2G398062 or LOC100272697 or GRMZM2G398062 or ndhK or GRMZM2G398062 or GRMZM2G448389 or GRMZM2G398062 or LOC100192896 or GRMZM2G398062 or LOC100194038 or LOC100384143 or LOC103635676 or LOC100384143 or GRMZM2G326945 or LOC100384143 or LOC100283102 or LOC100384143 or LOC103626452 or LOC100384143 or LOC100283470 or LOC100384143 or GRMZM2G063271 or LOC100384143 or GRMZM2G319074 or LOC100384143 or atpI or LOC100384143 or atpB or LOC100384143 or LOC118473341 or LOC100384143 or LOC100193544 or LOC100384143 or LOC100193069 or LOC100384143 or LOC109942821 or LOC100384143 or LOC100383540 or LOC100384143 or LOC542328 or LOC100384143 or GRMZM2G066111 or LOC100384143 or atpH or LOC100384143 or GRMZM2G109418 or LOC100384143 or GRMZM2G470035 or LOC100384143 or LOC100286306 or LOC100384143 or sal1 or LOC100384143 or GRMZM2G080423 or LOC100384143 or LOC100274172 or LOC100384143 or LOC100191699 or LOC100384143 or LOC103640418 or LOC100384143 or LOC100285442 or LOC100384143 or LOC100283461 or LOC100384143 or GRMZM2G372709 or LOC100384143 or AC194341.4_FGP002 or LOC100384143 or LOC542589 or LOC100384143 or LOC100285771 or LOC100384143 or LOC100273417 or LOC100384143 or LOC100274576 or LOC100384143 or LOC103632620 or LOC100384143 or LOC100217265 or LOC100384143 or LOC100217265 or LOC100384143 or LOC100191627 or LOC100384143 or LOC100284505 or LOC100384143 or LOC100280574 or LOC100384143 or LOC100283904 or LOC100384143 or atp6 or LOC100384143 or GRMZM2G332102 or LOC100384143 or LOC103631267 or LOC100384143 or LOC100282598 or LOC100384143 or GRMZM2G701207 or LOC100384143 or GRMZM2G062854 or LOC100384143 or LOC100281819 or LOC100384143 or LOC103626681 or LOC100384143 or GRMZM2G391831 or LOC100384143 or LOC100280259 or LOC100384143 or GRMZM2G118558 or LOC100384143 or LOC100282837 or LOC100384143 or LOC100279292 or LOC100384143 or LOC100281924 or LOC100384143 or LOC100279894 or LOC100384143 or LOC542327 or LOC100384143 or LOC100502241 or LOC100384143 or LOC100192065 or LOC100384143 or LOC100272367 or LOC100384143 or LOC100286310 or LOC100384143 or LOC100282853 or LOC100384143 or LOC103651342 or LOC100384143 or LOC103651402 or LOC100384143 or GRMZM2G052088 or LOC100384143 or LOC100283237 or LOC100384143 or LOC100283198 or LOC100384143 or LOC100283291 or LOC100384143 or LOC100502155 or LOC100384143 or GRMZM2G449987 or LOC100384143 or LOC100283330 or LOC100384143 or LOC111365147 or LOC100384143 or LOC100216833 or LOC100384143 or LOC100384677 or LOC100384143 or LOC100281167 or LOC100384143 or LOC103649250 or LOC100384143 or LOC103649250 or LOC100384143 or GRMZM2G163233 or LOC100384143 or LOC100285025 or LOC100384143 or LOC103652900 or LOC100384143 or LOC100384625 or LOC100384143 or LOC100285852 or LOC100384143 or LOC103632677 or LOC100384143 or LOC103632677 or LOC100384143 or LOC100501636 or LOC100384143 or LOC100286310 or LOC100384143 or GRMZM2G041456 or LOC100384143 or LOC100272697 or LOC100384143 or ndhK or LOC100384143 or GRMZM2G448389 or LOC100384143 or LOC100192896 or LOC100384143 or LOC100194038 or LOC103635676 or GRMZM2G326945 or LOC103635676 or LOC100283102 or LOC103635676 or LOC103626452 or LOC103635676 or LOC100283470 or LOC103635676 or GRMZM2G063271 or LOC103635676 or GRMZM2G319074 or LOC103635676 or atpI or LOC103635676 or atpB or LOC103635676 or LOC118473341 or LOC103635676 or LOC100193544 or LOC103635676 or LOC100193069 or LOC103635676 or LOC109942821 or LOC103635676 or LOC100383540 or LOC103635676 or LOC542328 or LOC103635676 or GRMZM2G066111 or LOC103635676 or atpH or LOC103635676 or GRMZM2G109418 or LOC103635676 or GRMZM2G470035 or LOC103635676 or LOC100286306 or LOC103635676 or sal1 or LOC103635676 or GRMZM2G080423 or LOC103635676 or LOC100274172 or LOC103635676 or LOC100191699 or LOC103635676 or LOC103640418 or LOC103635676 or LOC100285442 or LOC103635676 or LOC100283461 or LOC103635676 or GRMZM2G372709 or LOC103635676 or AC194341.4_FGP002 or LOC103635676 or LOC542589 or LOC103635676 or LOC100285771 or LOC103635676 or LOC100273417 or LOC103635676 or LOC100274576 or LOC103635676 or LOC103632620 or LOC103635676 or LOC100217265 or LOC103635676 or LOC100217265 or LOC103635676 or LOC100191627 or LOC103635676 or LOC100284505 or LOC103635676 or LOC100280574 or LOC103635676 or LOC100283904 or LOC103635676 or atp6 or LOC103635676 or GRMZM2G332102 or LOC103635676 or LOC103631267 or LOC103635676 or LOC100282598 or LOC103635676 or GRMZM2G701207 or LOC103635676 or GRMZM2G062854 or LOC103635676 or LOC100281819 or LOC103635676 or LOC103626681 or LOC103635676 or GRMZM2G391831 or LOC103635676 or LOC100280259 or LOC103635676 or GRMZM2G118558 or LOC103635676 or LOC100282837 or LOC103635676 or LOC100279292 or LOC103635676 or LOC100281924 or LOC103635676 or LOC100279894 or LOC103635676 or LOC542327 or LOC103635676 or LOC100502241 or LOC103635676 or LOC100192065 or LOC103635676 or LOC100272367 or LOC103635676 or LOC100286310 or LOC103635676 or LOC100282853 or LOC103635676 or LOC103651342 or LOC103635676 or LOC103651402 or LOC103635676 or GRMZM2G052088 or LOC103635676 or LOC100283237 or LOC103635676 or LOC100283198 or LOC103635676 or LOC100283291 or LOC103635676 or LOC100502155 or LOC103635676 or GRMZM2G449987 or LOC103635676 or LOC100283330 or LOC103635676 or LOC111365147 or LOC103635676 or LOC100216833 or LOC103635676 or LOC100384677 or LOC103635676 or LOC100281167 or LOC103635676 or LOC103649250 or LOC103635676 or LOC103649250 or LOC103635676 or GRMZM2G163233 or LOC103635676 or LOC100285025 or LOC103635676 or LOC103652900 or LOC103635676 or LOC100384625 or LOC103635676 or LOC100285852 or LOC103635676 or LOC103632677 or LOC103635676 or LOC103632677 or LOC103635676 or LOC100501636 or LOC103635676 or LOC100286310 or LOC103635676 or GRMZM2G041456 or LOC103635676 or LOC100272697 or LOC103635676 or ndhK or LOC103635676 or GRMZM2G448389 or LOC103635676 or LOC100192896 or LOC103635676 or LOC100194038 or GRMZM2G326945 or LOC100283102 or GRMZM2G326945 or LOC103626452 or GRMZM2G326945 or LOC100283470 or GRMZM2G326945 or GRMZM2G063271 or GRMZM2G326945 or GRMZM2G319074 or GRMZM2G326945 or atpI or GRMZM2G326945.
- ATP -> Diphosphate + 3',5'-Cyclic AMP in the  Bundle sheath cytosol. ATP diphosphate-lyase (cyclizing  3',5'-cyclic-AMP-forming), encoded by LOC100279338 or LOC100217115 or LOC100279338 or LOC103627622 or LOC100279338 or GRMZM2G143804 or LOC100217115 or LOC103627622 or LOC100217115 or GRMZM2G143804 or LOC103627622 or GRMZM2G143804.
- H2O + 3',5'-Cyclic AMP <-> AMP in the  Bundle sheath cytosol. adenosine 3',5'-phosphate 5'-nucleotidohydrolase, encoded by LOC100192022 or LOC100217092 or LOC100192022 or GRMZM2G472187 or LOC100192022 or LOC100285786 or LOC100217092 or GRMZM2G472187 or LOC100217092 or LOC100285786 or GRMZM2G472187 or LOC100285786.
- ATP -> Diphosphate + 3',5'-Cyclic AMP in the  Bundle sheath mitochondria. ATP diphosphate-lyase (cyclizing  3',5'-cyclic-AMP-forming), encoded by LOC100279338 or LOC100217115 or LOC100279338 or LOC103627622 or LOC100279338 or GRMZM2G143804 or LOC100217115 or LOC103627622 or LOC100217115 or GRMZM2G143804 or LOC103627622 or GRMZM2G143804.
- H2O + 3',5'-Cyclic AMP <-> AMP in the  Bundle sheath mitochondria. adenosine 3',5'-phosphate 5'-nucleotidohydrolase, encoded by LOC100192022 or LOC100217092 or LOC100192022 or GRMZM2G472187 or LOC100192022 or LOC100285786 or LOC100217092 or GRMZM2G472187 or LOC100217092 or LOC100285786 or GRMZM2G472187 or LOC100285786.
- ATP -> Diphosphate + 3',5'-Cyclic AMP in the  Bundle Sheath Peroxisome. ATP diphosphate-lyase (cyclizing  3',5'-cyclic-AMP-forming), encoded by LOC100279338 or LOC100217115 or LOC100279338 or LOC103627622 or LOC100279338 or GRMZM2G143804 or LOC100217115 or LOC103627622 or LOC100217115 or GRMZM2G143804 or LOC103627622 or GRMZM2G143804.
- H2O + 3',5'-Cyclic AMP <-> AMP in the  Bundle Sheath Peroxisome. adenosine 3',5'-phosphate 5'-nucleotidohydrolase, encoded by LOC100192022 or LOC100217092 or LOC100192022 or GRMZM2G472187 or LOC100192022 or LOC100285786 or LOC100217092 or GRMZM2G472187 or LOC100217092 or LOC100285786 or GRMZM2G472187 or LOC100285786.
- ATP -> Diphosphate + 3',5'-Cyclic AMP in the  Mesophyll cytosol. ATP diphosphate-lyase (cyclizing  3',5'-cyclic-AMP-forming), encoded by LOC100279338 or LOC100217115 or LOC100279338 or LOC103627622 or LOC100279338 or GRMZM2G143804 or LOC100217115 or LOC103627622 or LOC100217115 or GRMZM2G143804 or LOC103627622 or GRMZM2G143804.
- H2O + 3',5'-Cyclic AMP <-> AMP in the  Mesophyll cytosol. adenosine 3',5'-phosphate 5'-nucleotidohydrolase, encoded by LOC100192022 or LOC100217092 or LOC100192022 or GRMZM2G472187 or LOC100192022 or LOC100285786 or LOC100217092 or GRMZM2G472187 or LOC100217092 or LOC100285786 or GRMZM2G472187 or LOC100285786.
- H2O + ADP -> Orthophosphate + AMP in the  Bundle sheath cytosol. ADP phosphohydrolase, encoded by LOC103634608.
- H2O + ADP -> Orthophosphate + AMP in the  Bundle sheath mitochondria. ADP phosphohydrolase, encoded by LOC103634608.
- H2O + ADP -> Orthophosphate + AMP in the  Bundle sheath plastid. ADP phosphohydrolase, encoded by LOC103634608.
- ADP + H2O -> Orthophosphate + AMP in the  Bundle sheath plasma membrane. ADP phosphohydrolase, encoded by LOC103634608.
- H2O + ADP -> AMP + Orthophosphate in the  Bundle Sheath Peroxisome. ADP phosphohydrolase, encoded by LOC103634608.
- H2O + ADP -> Orthophosphate + AMP in the  Mesophyll cytosol. ADP phosphohydrolase, encoded by LOC103634608.
- H2O + ADP -> AMP + Orthophosphate in the  Mesophyll mitochondria. ADP phosphohydrolase, encoded by LOC103634608.
- H2O + ADP -> Orthophosphate + AMP in the  Mesophyll plastid. ADP phosphohydrolase, encoded by LOC103634608.
- H2O + ADP -> Orthophosphate + AMP in the  Mesophyll plasma membrane. ADP phosphohydrolase, encoded by LOC103634608.
- ADP [ Bundle sheath cytosol] + ATP [ Bundle sheath mitochondria] <-> ATP [ Bundle sheath cytosol] + ADP [ Bundle sheath mitochondria]. ATP ADP phosphatransferase, encoded by LOC103648617 or LOC100283790.
- ADP [ Bundle sheath cytosol] + ATP [ Bundle sheath plastid] <-> ATP [ Bundle sheath cytosol] + ADP [ Bundle sheath plastid]. ATP ADP phosphatransferase, encoded by LOC103648617 or LOC100283790.
- ADP [ Mesophyll cytosol] + ATP [ Mesophyll mitochondria] <-> ATP [ Mesophyll cytosol] + ADP [ Mesophyll mitochondria]. ATP ADP phosphatransferase, encoded by LOC103648617 or LOC100283790.
- ADP [ Mesophyll cytosol] + ATP [ Mesophyll plastid] <-> ATP [ Mesophyll cytosol] + ADP [ Mesophyll plastid]. ATP ADP phosphatransferase, encoded by LOC103648617 or LOC100283790.
- ATP + AMP <-> 2 ADP in the  Bundle sheath cytosol. ATP AMP phosphotransferase, encoded by LOC100382527 or LOC100384174.
- ATP + AMP -> 2 ADP in the  Bundle sheath plastid. ATP AMP phosphotransferase, encoded by LOC100382527 or LOC100384174.
- ATP + AMP <-> 2 ADP in the  Mesophyll cytosol. ATP AMP phosphotransferase, encoded by LOC100382527 or LOC100384174.
- ATP + AMP -> 2 ADP in the  Mesophyll mitochondria. ATP AMP phosphotransferase, encoded by LOC100382527 or LOC100384174.
- ATP + AMP -> 2 ADP in the  Mesophyll plastid. ATP AMP phosphotransferase, encoded by LOC100382527 or LOC100384174.
- H2O + Urea -> 2 Ammonia + CO2 in the  Bundle sheath cytosol. Urea amidohydrolase, encoded by LOC100277946.
- H2O + Urea -> 2 Ammonia + CO2 in the  Mesophyll cytosol. Urea amidohydrolase, encoded by LOC100277946.
- H2O + Urea -> CO2 + 2 Ammonia in the  Mesophyll plastid. Urea amidohydrolase, encoded by LOC100277946.
- H2O + AMP -> Ammonia + IMP in the  Bundle sheath cytosol. AMP aminohydrolase, encoded by LOC100275036.
- H2O + IMP -> Orthophosphate + Inosine in the  Bundle sheath cytosol. Inosine 5'-monophosphate phosphohydrolase, encoded by LOC100284704 or LOC100280755.
- Diphosphate + IMP <-> 5-Phospho-Alpha-D-Ribose 1-Diphosphate + Hypoxanthine in the  Bundle sheath cytosol. IMP diphosphate phospho-D-ribosyltransferase, encoded by LOC100281175.
- Guanine + 5-Phospho-Alpha-D-Ribose 1-Diphosphate -> Diphosphate + GMP in the  Bundle sheath cytosol. GMP diphosphate 5-phospho-alpha-D-ribosyltransferase, encoded by LOC100281175.
- ATP + GMP <-> ADP + GDP in the  Bundle sheath cytosol. ATP GMP phosphotransferase, encoded by LOC100284281.
- H2O + GMP -> Orthophosphate + Guanosine in the  Bundle sheath cytosol. Guanosine 5'-monophosphate phosphohydrolase, encoded by LOC100284704 or LOC100280755.
- H2O + Guanosine -> D-Ribose + Guanine in the  Bundle sheath cytosol. Guanosine ribohydrolase, encoded by LOC100282231.
- H2O + Guanine -> Ammonia + Xanthine in the  Bundle sheath cytosol. Guanine aminohydrolase, no gene assigned.